Pseudomonas_aeruginosa_PAO1_SEED_model (yw595/SEED): Aminoacyl-tRNA biosynthesis
Organism: Pseudomonas aeruginosa PAO1
17 reactions and 17 genes.
The model file names no subsystems; reactions are grouped by the subsystem or pathway that their identifiers have in BiGG, VMH, KEGG or MetaCyc, so a group may be only a fragment of its pathway.

- ATP + L-Arginine + H+ + tRNA(Arg) => PPi + AMP + L-Arginyl-tRNA in the cytosol. L-Arginine:tRNA(Arg) ligase (AMP-forming) (EC 6.1.1.19), encoded by argS.
- ATP + L-Alanine + H+ + tRNA(Ala) => PPi + AMP + L-Alanyl-tRNA in the cytosol. L-Alanine:tRNA(Ala) ligase (AMP-forming) (EC 6.1.1.7), encoded by alaS.
- ATP + H+ + L-Cysteine + tRNA(Cys) => PPi + AMP + L-Cysteinyl-tRNA(Cys) in the cytosol. L-Cysteine:tRNA(Cys) ligase (AMP-forming) (EC 6.1.1.16), encoded by cysS.
- ATP + L-Aspartate + H+ + tRNA(Asp) => PPi + AMP + L-Aspartyl-tRNA(Asp) in the cytosol. L-Aspartate:tRNA(Asp) ligase (AMP-forming) (EC 6.1.1.12), encoded by aspS.
- ATP + Glycine + H+ + tRNA(Gly) => PPi + AMP + Glycyl-tRNA(Gly) in the cytosol. Glycine:tRNA(Gly) ligase (AMP-forming) (EC 6.1.1.14), encoded by PA0008,PA0009.
- ATP + H+ + L-Histidine + tRNA(His) => PPi + AMP + L-Histidyl-tRNA(His) in the cytosol. L-Histidine:tRNA(His) ligase (AMP-forming) (EC 6.1.1.21), encoded by PA3802,PA4939.
- ATP + H+ + L-Isoleucine + tRNA(Ile) => PPi + AMP + L-Isoleucyl-tRNA(Ile) in the cytosol. L-Isoleucine:tRNA(Ile) ligase (AMP-forming) (EC 6.1.1.5), encoded by ileS.
- ATP + H+ + L-Leucine + tRNA(Leu) => PPi + AMP + L-Leucyl-tRNA in the cytosol. L-Leucine:tRNA(Leu) ligase (AMP-forming) (EC 6.1.1.4), encoded by leuS.
- ATP + L-Lysine + tRNA(Lys) => PPi + AMP + L-Lysyl-tRNA in the cytosol. L-Lysine:tRNALys ligase (AMP-forming) (EC 6.1.1.6), encoded by lysS.
- ATP + L-Methionine + H+ + tRNA(Met) => PPi + AMP + L-Methionyl-tRNA in the cytosol. L-Methionine:tRNAMet ligase (AMP-forming) (EC 6.1.1.10), encoded by metG.
- ATP + L-Phenylalanine + H+ + tRNA(Phe) => PPi + AMP + L-Phenylalanyl-tRNA(Phe) in the cytosol. L-Phenylalanine:tRNA(Ala) ligase (AMP-forming) (EC 6.1.1.20), encoded by PA2740,PA2739.
- ATP + H+ + L-Proline + tRNA(Pro) => PPi + AMP + L-Prolyl-tRNA(Pro) in the cytosol. L-Proline:tRNA(Pro) ligase (AMP-forming) (EC 6.1.1.15), encoded by proS.
- ATP + L-Serine + tRNA(Ser) => PPi + AMP + L-Seryl-tRNA(Ser) in the cytosol. L-Serine:tRNA(Ser) ligase (AMP-forming) (EC 6.1.1.11), encoded by serS.
- ATP + L-Threonine + tRNA(Thr) => PPi + AMP + L-Threonyl-tRNA(Thr) in the cytosol. L-Threonine:tRNA(Thr) ligase (AMP-forming) (EC 6.1.1.3), encoded by thrS.
- ATP + L-Tryptophan + H+ + tRNA(Trp) => PPi + AMP + L-Tryptophanyl-tRNA(Trp) in the cytosol. L-Tryptophan -tRNA(Trp) ligase (AMP-forming) (EC 6.1.1.2), encoded by trpS.
- ATP + H+ + L-Tyrosine + tRNA(Tyr) => PPi + AMP + L-Tyrosyl-tRNA(Tyr) in the cytosol. L-Tyrosine:tRNA(Tyr) ligase (AMP-forming) (EC 6.1.1.1), encoded by PA4138,PA0668.
- ATP + H+ + L-Valine + tRNA(Val) => PPi + AMP + L-Valyl-tRNA(Val) in the cytosol. L-Valine:tRNAVal ligase (AMP-forming) (EC 6.1.1.9), encoded by valS.

Genes: argS, alaS, cysS, aspS, PA0008,PA0009, PA3802,PA4939, ileS, leuS, lysS, metG, PA2740,PA2739, proS, serS, thrS, trpS, PA4138,PA0668, valS